One subsystem of AGORA2 Escherichia coli APEC O1, a genome-scale metabolic model of Escherichia coli APEC O1, version 2.01: 8 reactions and 9 genes.

reaction | equation | compartment | EC | gene rule | PMID
CMP-N-acetylneuraminate:alpha-N-acetylneuraminyl-2,3-beta-D-galactoside alpha-2,8-N-acetylneuraminyltransferase | CMP-N-acetyl-beta-neuraminate(2-) + alpha-N-acetylneuraminosyl-(2->3)-beta-D-galactosyl-(1->4)-beta-D-glucosylceramide(1-) <-> CMP + GD3 + H+ | cytosol | - | WP_000347228.1 or APECO1_RS02140 | -
CMP-N-acetylneuraminate:alpha-N-acetylneuraminyl-2,3-beta-D-galactoside alpha-2,8-N-acetylneuraminyltransferase | alpha-N-Acetylneuraminyl-2,3-beta-D-galactosyl-R + CMP-N-acetyl-beta-neuraminate(2-) <-> alpha-N-Acetylneuraminyl-2,8-alpha-N-acetylneuraminyl-2,3-beta-D- galactosyl-R + CMP + H+ | cytosol | - | APECO1_RS02140 or WP_000347228.1 | -
Acylneuraminyl hydrolase | N-acetylneuraminate + GT1b <-> GQ1 + H2O | cytosol | - | WP_000871492.1 | -
Acylneuraminyl hydrolase | N-acetylneuraminate + D-galactosyl-N-acylsphingosine + H+ <-> N-Acetylneuraminyl-Galactosylceramide + H2O | cytosol | - | WP_000871492.1 | -
beta-L-galactose-1-phosphate phosphohydrolase | D-galactopyranose 1-phosphate + H2O <-> L-Galactose + phosphate | cytosol | - | WP_001298457.1 | -
Dolichyl-beta-D-mannosyl-phosphate dolichylphosphohydrolase | Dolichyl phosphate D-mannose, human liver homolog + 10 H2O <-> dolichyl phosphate(2-) + 10 H+ + 10 D-Mannose | cytosol | - | WP_001329855.1 | -
D-Galactosyl-N-acetyl-D-galactosaminyl-(N-acetylneuraminyl)-D- galactosyl-D-glucosylceramide galactohydrolase | ganglioside GM1 + H2O <-> N-Acetyl-D-galactosaminyl-1,4-beta-N-acetylneuraminyl-2,3-alpha-D- galactosyl-1,4-beta-D-glucosylceramide + D-Galactose | cytosol | - | WP_000177871.1 or APECO1_RS01825 | -
UDP-alpha-D-galactose:D-galactosyl-(1->4)-beta-D-glucosyl-R 3-beta-galactosyltransferase | D-Galactosyl-1,4-beta-D-glucosyl-R + UDP-D-galactose(2-) <-> D-Galactosyl-1,3-beta-D-galactosyl-1,4-beta-D-glucosyl-R + H+ + UDP | cytosol | - | APECO1_RS00960 or WP_000139678.1 | -

Genes: WP_000347228.1, APECO1_RS02140, WP_000871492.1, WP_001298457.1, WP_001329855.1, WP_000177871.1, APECO1_RS01825, APECO1_RS00960, WP_000139678.1

Subsystem: N-glycan degradation